Synthesis and degradation of ketone bodies in Sphingobium japonicum (strain NBRC 101211 / UT26S)
Subsystem of Path2Models BMID000000140570, a genome-scale metabolic model of Sphingobium japonicum (strain NBRC 101211 / UT26S). It holds 5 reactions and 23 genes.
The model assigns no subsystems; reactions are grouped by the KEGG pathway of their KEGG reaction, so a group may be only a fragment of its pathway. Arrows are two-way because the pipeline did not curate directions.

1. (R)-3-Hydroxybutanoate:NAD+ oxidoreductase (MNXR943_i), EC 1.1.1.30
   (R)-3-hydroxybutanoate + NAD(+) <-> H(+) + NADH(2-) + acetoacetate  (intracellular)
   Genes: SJA_C1_05660 or SJA_C1_24630 or MetaCyc_GHEL_577_MONOMER or MetaCyc_GHEL_2510_MONOMER
   KEGG R01361

2. Acetoacetate carboxy-lyase (acetone-forming) (MNXR472_i), EC 4.1.1.4
   H(+) + acetoacetate <-> CO(2) + acetone  (intracellular)
   Genes: SJA_C1_05680
   KEGG R01366

3. succinyl-CoA:acetoacetate CoA-transferase (MNXR3946_i), EC 2.8.3.5
   acetoacetate + succinyl-CoA(5-) <-> acetoacetyl-CoA(4-) + succinate(2-)  (intracellular)
   Genes: SJA_C1_23810 or SJA_C1_23820 or SJA_C1_33150 or SJA_C1_33160 or SJA_C2_05210 or SJA_C2_05220
   KEGG R00410

4. Acetyl-CoA:acetyl-CoA C-acetyltransferase (MNXR341_i), EC 2.3.1.16, 2.3.1.9
   CoA + acetoacetyl-CoA(4-) <-> 2 acetyl-CoA(4-)  (intracellular)
   Genes: SJA_C1_01400 or SJA_C1_03950 or SJA_C1_13700 or SJA_C1_13810 or SJA_C1_14090 or SJA_C1_16980 or SJA_C1_20790 or SJA_C2_03370 or SJA_C2_03860 or SJA_C2_03970 or SJA_C2_05190 or SJA_C2_05830
   KEGG R00238

5. (S)-3-hydroxy-3-methylglutaryl-CoA acetoacetate-lyase (acetyl-CoA-forming) (MNXR2984_i), EC 4.1.3.4
   acetoacetate + acetyl-CoA(4-) <-> (3S)-3-hydroxy-3-methylglutaryl-CoA(5-)  (intracellular)
   KEGG R01360

Genes: SJA_C1_01400, SJA_C1_03950, SJA_C1_13700, SJA_C1_13810, SJA_C1_14090, SJA_C1_16980, SJA_C1_20790, SJA_C2_03370, SJA_C2_03860, SJA_C2_03970, SJA_C2_05190, SJA_C2_05830, SJA_C1_05680, SJA_C1_05660, SJA_C1_24630, MetaCyc_GHEL_577_MONOMER, MetaCyc_GHEL_2510_MONOMER, SJA_C1_23810, SJA_C1_23820, SJA_C1_33150, SJA_C1_33160, SJA_C2_05210, SJA_C2_05220